Thiamine metabolism in Staphylococcus aureus M0154
Subsystem of AGORA2 Staphylococcus aureus M0154, a genome-scale metabolic model of Staphylococcus aureus M0154, version 2.01. It holds 12 reactions and 9 genes.

reaction | equation | compartment | EC | gene rule | PMID
4-amino-5-hydroxymethyl-2-methylpyrimidine synthetase | 5-amino-1-(5-phospho-D-ribosyl)imidazole + H2O -> 4-Amino-5-hydroxymethyl-2-methylpyrimidine + glycolaldehyde + 0.5 O2 + phosphate | cytosol | - | - | -
hydroxymethylpyrimidine kinase (ATP) | 4-Amino-5-hydroxymethyl-2-methylpyrimidine + ATP -> 4-Amino-2-methyl-5-phosphomethylpyrimidine + ADP + H+ | cytosol | 2.7.1.49 | UG7_RS05065 | -
phosphomethylpyrimidine kinase | 4-Amino-2-methyl-5-phosphomethylpyrimidine + ATP -> 2-Methyl-4-amino-5-hydroxymethylpyrimidine diphosphate + ADP | cytosol | 2.7.4.7 | 1158512.3.2035_18.peg | -
thiamine-phosphate diphosphorylase | 2-Methyl-4-amino-5-hydroxymethylpyrimidine diphosphate + 4-Methyl-5-(2-phosphoethyl)-thiazole + H+ -> Diphosphate + Thiamin monophosphate | cytosol | 2.5.1.3 | UG7_RS05055 | -
Thiamin Phosphatase | H2O + Thiamin monophosphate -> phosphate + Thiamin | cytosol | 3.1.3.1, 3.1.3.100, 3.1.3.2 | - | -
Thiamin Pyrophosphokinase (Ec 2.7.6.2) | ATP + Thiamin -> AMP + H+ + Thiamine diphosphate | cytosol | 2.7.6.2 | UG7_RS14025 | -
thiaminase | H2O + Thiamin -> 4-Amino-5-hydroxymethyl-2-methylpyrimidine + 4-Methyl-5-(2-hydroxyethyl)-thiazole + H+ | cytosol | 3.5.99.2 | UG7_RS05070 | -
hydroxyethylthiazole kinase | 4-Methyl-5-(2-hydroxyethyl)-thiazole + ATP -> 4-Methyl-5-(2-phosphoethyl)-thiazole + ADP + H+ | cytosol | 2.7.1.50 | UG7_RS05060 | -
Thiamine-phosphate diphosphorylase | 2-Methyl-4-amino-5-hydroxymethylpyrimidine diphosphate + 4-Methyl-5-[2-(phosphonooxy)ethyl]-1,3-thiazole-2-carboxylate + 2 H+ <-> CO2 + Diphosphate + Thiamin monophosphate | cytosol | - | 1158512.3.2033_5.peg | -
4-amino-2-methyl-5-phosphomethylpyrimidine synthetase | 5-amino-1-(5-phospho-D-ribosyl)imidazole + H2O + NAD+ -> 4-Amino-2-methyl-5-phosphomethylpyrimidine + 2 Formate + 3 H+ + NADH | cytosol | - | - | -
tRNA uracil 4-sulfurtransferase | Adenylyl-[ThiS protein] + S-sulfanylcysteine-[IscS protein] + NADPH <-> AMP + HS-[IscS protein] + NADP+ + Thiocarboxy-[ThiS protein] | cytosol | - | 1158512.3.1641_21.peg | -
thiazole phosphate synthesis | ATP + L-cysteine + 1-deoxy-D-xylulose 5-phosphate + L-tyrosine -> 4-Hydroxy-benzyl alcohol + 4-Methyl-5-(2-phosphoethyl)-thiazole + L-alanine + AMP + CO2 + H2O + H+ + Diphosphate | cytosol | - | unknown genes and UG7_RS15990 and unknown gene | -

Genes: UG7_RS05060, UG7_RS05065, 1158512.3.2035_18.peg, 1158512.3.1641_21.peg, UG7_RS15990, UG7_RS14025, UG7_RS05070, UG7_RS05055, 1158512.3.2033_5.peg